Pathway: Metabolic pathways - Dolichospermum heterosporum (part 3 of 5)
KEGG pathway dht01100
Organism: Dolichospermum heterosporum (Prokaryotes > Bacteria > Cyanobacteriota > Dolichospermum)
Derived from the reference map by orthology, which does not show that the pathway is active here.
Only part of this genome's gene assignments is listed here.

[Pimeloyl-ACP biosynthesis, BioC-BioH pathway, malonyl-ACP => pimeloyl-ACP (module M00572, partly present)]
(7) 3-Ketopimeloyl-[acp] methyl ester <=> 3-Hydroxypimeloyl-[acp] methyl ester. 3-Ketopimeloyl-[acp] methyl ester + NADPH + H+ <=> 3-Hydroxypimeloyl-[acp] methyl ester + NADP+ (R10120, EC 1.1.1.100). Catalysed by 3-oxoacyl-[acyl-carrier protein] reductase: fabG, NG743_14030, NG743_20790, NG743_22465.
(8) 3-Hydroxypimeloyl-[acp] methyl ester <=> Enoylpimeloyl-[acp] methyl ester. 3-Hydroxypimeloyl-[acp] methyl ester <=> Enoylpimeloyl-[acp] methyl ester + H2O (R10121, EC 4.2.1.59). Catalysed by 3-hydroxyacyl-[acyl-carrier-protein] dehydratase: fabZ.
(9) Enoylpimeloyl-[acp] methyl ester <=> Pimeloyl-[acyl-carrier protein] methyl ester. Enoylpimeloyl-[acp] methyl ester + NADPH + H+ <=> Pimeloyl-[acyl-carrier protein] methyl ester + NADP+ (R10122, EC 1.3.1.10). Catalysed by enoyl-[acyl-carrier protein] reductase I: fabI.
(10) Pimeloyl-[acyl-carrier protein] methyl ester <=> Pimeloyl-[acyl-carrier protein]. Reaction R09725.

[Cobalamin biosynthesis, anaerobic, uroporphyrinogen III => sirohydrochlorin => cobyrinate a,c-diamide (module M00924, partly present)]
(1) Uroporphyrinogen III <=> Precorrin 2. 2 S-Adenosyl-L-methionine + Uroporphyrinogen III <=> 2 S-Adenosyl-L-homocysteine + Precorrin 2 (R03194, EC 2.1.1.107). Catalysed by uroporphyrin-III C-methyltransferase: cobA (NG743_23755).
(2) Precorrin 2 <=> Sirohydrochlorin. Reaction R03947.
(3) Sirohydrochlorin <=> Cobalt-sirohydrochlorin. Reaction R05807.
(4) Cobalt-sirohydrochlorin <=> Cobalt-factor III. Reaction R05808.
(5) Cobalt-factor III <=> Cobalt-precorrin 4. S-Adenosyl-L-methionine + Cobalt-factor III + Reduced acceptor <=> S-Adenosyl-L-homocysteine + Cobalt-precorrin 4 + Acceptor (R11580, EC 2.1.1.272). Catalysed by cobalt-precorrin 5A hydrolase / cobalt-factor III methyltransferase / precorrin-3B C17-methyltransferase: cobJ (NG743_02695).
(6) Cobalt-precorrin 4 <=> Cobalt-precorrin 5A. Cobalt-precorrin 4 + S-Adenosyl-L-methionine <=> Cobalt-precorrin 5A + S-Adenosyl-L-homocysteine (R05810, EC 2.1.1.271). Catalysed by precorrin-4/cobalt-precorrin-4 C11-methyltransferase: cobM (NG743_01370).
(7) Cobalt-precorrin 5A <=> Cobalt-precorrin 5B. Cobalt-precorrin 5A + H2O <=> Cobalt-precorrin 5B + Acetaldehyde (R07772, EC 3.7.1.12). Catalysed by cobalt-precorrin 5A hydrolase / cobalt-factor III methyltransferase / precorrin-3B C17-methyltransferase: cobJ.
(8) Cobalt-precorrin 5B <=> Cobalt-precorrin 6. Cobalt-precorrin 5B + S-Adenosyl-L-methionine <=> Cobalt-precorrin 6 + S-Adenosyl-L-homocysteine (R07773, EC 2.1.1.195). Catalysed by cobalt-precorrin-5B (C1)-methyltransferase: cbiD (NG743_04300).
(9) Cobalt-precorrin 6 <=> Cobalt-dihydro-precorrin 6. Reaction R05812.
(10) Cobalt-dihydro-precorrin 6 <=> Cobalt-precorrin 7. Cobalt-dihydro-precorrin 6 + S-Adenosyl-L-methionine <=> Cobalt-precorrin 7 + S-Adenosyl-L-homocysteine + CO2 (R07774, EC 2.1.1.196). Catalysed by precorrin-6B C5,15-methyltransferase / cobalt-precorrin-6B C5,C15-methyltransferase: cbiE (NG743_02520); cobalt-precorrin-6B (C15)-methyltransferase: cbiT (NG743_01265).
(11) Cobalt-precorrin 7 <=> Cobalt-precorrin 8. Cobalt-precorrin 7 + S-Adenosyl-L-methionine <=> Cobalt-precorrin 8 + S-Adenosyl-L-homocysteine (R07775, EC 2.1.1.289). Catalysed by precorrin-6B C5,15-methyltransferase / cobalt-precorrin-6B C5,C15-methyltransferase: cbiE.
(12) Cobalt-precorrin 8 <=> Cobyrinate (R05814, EC 5.4.99.60). Catalysed by precorrin-8X/cobalt-precorrin-8 methylmutase: NG743_02770.
(13) Cobyrinate <=> Cob(II)yrinate a,c diamide. Reaction R05815.

[Cobalamin biosynthesis, cobyrinate a,c-diamide => cobalamin (module M00122, partly present)]
(1) Cob(II)yrinate a,c diamide <=> Adenosyl cobyrinate a,c diamide. Reaction R12184.
(2) Adenosyl cobyrinate a,c diamide <=> Adenosyl cobyrinate hexaamide. Adenosyl cobyrinate a,c diamide + 4 L-Glutamine + 4 ATP + 4 H2O <=> Adenosyl cobyrinate hexaamide + 4 L-Glutamate + 4 Orthophosphate + 4 ADP (R05225, EC 6.3.5.10). Catalysed by adenosylcobyric acid synthase: cobQ (NG743_21360).
(3) Adenosyl cobyrinate hexaamide <=> Adenosyl cobinamide. ATP + Adenosyl cobyrinate hexaamide + (R)-1-Aminopropan-2-ol <=> ADP + Orthophosphate + Adenosyl cobinamide (R07302, EC 6.3.1.10). Catalysed by adenosylcobinamide-phosphate synthase: cbiB (NG743_16570).
(4) Adenosyl cobinamide <=> Adenosyl cobinamide phosphate. Adenosyl cobinamide + ATP <=> Adenosyl cobinamide phosphate + ADP (R05221, EC 2.7.1.156). Catalysed by adenosylcobinamide kinase / adenosylcobinamide-phosphate guanylyltransferase: cobU (NG743_12870). Alternatively: Adenosyl cobinamide + GTP <=> Adenosyl cobinamide phosphate + GDP (R06558, EC 2.7.1.156). Catalysed by adenosylcobinamide kinase / adenosylcobinamide-phosphate guanylyltransferase: cobU.
Alternative to steps 3-4: Adenosyl cobyrinate hexaamide <=> Adenosyl cobinamide phosphate. Adenosyl cobyrinate hexaamide + D-1-Aminopropan-2-ol O-phosphate + ATP <=> Adenosyl cobinamide phosphate + ADP + Orthophosphate (R06529, EC 6.3.1.10). Catalysed by adenosylcobinamide-phosphate synthase: cbiB.
(5) Adenosyl cobinamide phosphate <=> Adenosine-GDP-cobinamide. Adenosyl cobinamide phosphate + GTP <=> Adenosine-GDP-cobinamide + Diphosphate (R05222, EC 2.7.7.62). Catalysed by adenosylcobinamide kinase / adenosylcobinamide-phosphate guanylyltransferase: cobU.
(6) New starting compound: Dimethylbenzimidazole <=> N1-(5-Phospho-alpha-D-ribosyl)-5,6-dimethylbenzimidazole. Reaction R04148.
(7) N1-(5-Phospho-alpha-D-ribosyl)-5,6-dimethylbenzimidazole <=> alpha-Ribazole. Reaction R04594.
(8) Adenosine-GDP-cobinamide + alpha-Ribazole <=> Cobamide coenzyme. Cobamide coenzyme + GMP <=> Adenosine-GDP-cobinamide + alpha-Ribazole (R05223, EC 2.7.8.26). Catalysed by adenosylcobinamide-GDP ribazoletransferase: cobS (NG743_13275).

[Phylloquinone biosynthesis, chorismate (+ phytyl-PP) => phylloquinol (module M00932, partly present)]
(1) Chorismate <=> Isochorismate. Reaction R01717.
(2) Isochorismate <=> 2-Succinyl-5-enolpyruvyl-6-hydroxy-3-cyclohexene-1-carboxylate. Isochorismate + 2-Oxoglutarate <=> 2-Succinyl-5-enolpyruvyl-6-hydroxy-3-cyclohexene-1-carboxylate + CO2 (R08165, EC 2.2.1.9). Catalysed by 2-succinyl-5-enolpyruvyl-6-hydroxy-3-cyclohexene-1-carboxylate synthase: menD (NG743_07210).
(3) 2-Succinyl-5-enolpyruvyl-6-hydroxy-3-cyclohexene-1-carboxylate <=> (1R,6R)-6-Hydroxy-2-succinylcyclohexa-2,4-diene-1-carboxylate. 2-Succinyl-5-enolpyruvyl-6-hydroxy-3-cyclohexene-1-carboxylate <=> (1R,6R)-6-Hydroxy-2-succinylcyclohexa-2,4-diene-1-carboxylate + Pyruvate (R08166, EC 4.2.99.20). Catalysed by 2-succinyl-6-hydroxy-2,4-cyclohexadiene-1-carboxylate synthase: menH (NG743_11235).
(4) (1R,6R)-6-Hydroxy-2-succinylcyclohexa-2,4-diene-1-carboxylate <=> 2-Succinylbenzoate. Reaction R04031.
(5) 2-Succinylbenzoate <=> 2-Succinylbenzoyl-CoA. Reaction R04030.
(6) 2-Succinylbenzoyl-CoA <=> 1,4-Dihydroxy-2-naphthoyl-CoA. 2-Succinylbenzoyl-CoA <=> 1,4-Dihydroxy-2-naphthoyl-CoA + H2O (R07263, EC 4.1.3.36). Catalysed by naphthoate synthase: menB (NG743_08735).
(7) 1,4-Dihydroxy-2-naphthoyl-CoA <=> 1,4-Dihydroxy-2-naphthoate. 1,4-Dihydroxy-2-naphthoyl-CoA + H2O <=> 1,4-Dihydroxy-2-naphthoate + CoA (R07262, EC 3.1.2.28). Catalysed by 1,4-dihydroxy-2-naphthoyl-CoA hydrolase: NG743_19150.
(8) 1,4-Dihydroxy-2-naphthoate <=> 2-Carboxy-1,4-naphthoquinone. Reaction R12254.
(9) 2-Carboxy-1,4-naphthoquinone + Phytyl diphosphate <=> 2-Phytyl-1,4-naphthoquinone. Phytyl diphosphate + 2-Carboxy-1,4-naphthoquinone <=> 2-Phytyl-1,4-naphthoquinone + Diphosphate + CO2 (R12255, EC 2.5.1.130). Catalysed by 2-carboxy-1,4-naphthoquinone phytyltransferase: menA (NG743_19165).
(10) 2-Phytyl-1,4-naphthoquinone <=> Demethylphylloquinol. Reaction R11061.
(11) Demethylphylloquinol <=> Phylloquinol. Demethylphylloquinol + S-Adenosyl-L-methionine <=> Phylloquinol + S-Adenosyl-L-homocysteine (R04994, EC 2.1.1.329). Catalysed by demethylphylloquinol methyltransferase: ubiE (NG743_10885).

[Adenine ribonucleotide degradation, AMP => Urate (module M00958, partly present)]
(1) AMP <=> IMP. Reaction R00181.
(2) IMP <=> Inosine. IMP + H2O <=> Inosine + Orthophosphate (R01126, EC 3.1.3.5). Catalysed by 5'/3'-nucleotidase: surE (NG743_01950), surE (NG743_21235).
(3) From the substrate of step 1: AMP <=> Adenosine. AMP + H2O <=> Adenosine + Orthophosphate (R00183, EC 3.1.3.5). Catalysed by 5'/3'-nucleotidase: surE.
(4) Adenosine <=> Inosine. Adenosine + H2O <=> Inosine + Ammonia (R01560, EC 3.5.4.4). Catalysed by purine-nucleoside/S-methyl-5'-thioadenosine phosphorylase / adenosine deaminase: pgeF (NG743_04325).
(5) Inosine <=> Hypoxanthine. Inosine + Orthophosphate <=> Hypoxanthine + alpha-D-Ribose 1-phosphate (R01863, EC 2.4.2.1). Catalysed by purine-nucleoside/S-methyl-5'-thioadenosine phosphorylase / adenosine deaminase: pgeF.
(6) Hypoxanthine <=> Xanthine. Hypoxanthine + NAD+ + H2O <=> Xanthine + NADH + H+ (R01768, EC 1.17.1.4). Catalysed by xanthine dehydrogenase YagT iron-sulfur-binding subunit: NG743_12820.
(7) Xanthine <=> Urate. Xanthine + NAD+ + H2O <=> Urate + NADH + H+ (R02103, EC 1.17.1.4). Catalysed by xanthine dehydrogenase YagT iron-sulfur-binding subunit: NG743_12820.

[Shikimate pathway, phosphoenolpyruvate + erythrose-4P => chorismate (module M00022, partly present)]
(1) Phosphoenolpyruvate + D-Erythrose 4-phosphate <=> 2-Dehydro-3-deoxy-D-arabino-heptonate 7-phosphate. Phosphoenolpyruvate + D-Erythrose 4-phosphate + H2O <=> 2-Dehydro-3-deoxy-D-arabino-heptonate 7-phosphate + Orthophosphate (R01826, EC 2.5.1.54). Catalysed by 3-deoxy-7-phosphoheptulonate synthase: aroF (NG743_08290).
(2) 2-Dehydro-3-deoxy-D-arabino-heptonate 7-phosphate <=> 3-Dehydroquinate. 2-Dehydro-3-deoxy-D-arabino-heptonate 7-phosphate <=> 3-Dehydroquinate + Orthophosphate (R03083, EC 4.2.3.4). Catalysed by 3-dehydroquinate synthase: aroB (NG743_23975).
(3) 3-Dehydroquinate <=> 3-Dehydroshikimate. 3-Dehydroquinate <=> 3-Dehydroshikimate + H2O (R03084, EC 4.2.1.10). Catalysed by 3-dehydroquinate dehydratase II: aroQ (NG743_04390).
(4) 3-Dehydroshikimate <=> Shikimate. Reaction R02413.
(5) Shikimate <=> Shikimate 3-phosphate. Reaction R02412.
(6) Shikimate 3-phosphate <=> 5-O-(1-Carboxyvinyl)-3-phosphoshikimate. Phosphoenolpyruvate + Shikimate 3-phosphate <=> Orthophosphate + 5-O-(1-Carboxyvinyl)-3-phosphoshikimate (R03460, EC 2.5.1.19). Catalysed by 3-phosphoshikimate 1-carboxyvinyltransferase: aroA (NG743_13955).
(7) 5-O-(1-Carboxyvinyl)-3-phosphoshikimate <=> Chorismate. 5-O-(1-Carboxyvinyl)-3-phosphoshikimate <=> Chorismate + Orthophosphate (R01714, EC 4.2.3.5). Catalysed by chorismate synthase: aroC (NG743_00885).

[Guanine ribonucleotide biosynthesis, IMP => GDP,GTP (module M00050, partly present)]
(1) IMP <=> Xanthosine 5'-phosphate. Reaction R01130.
(2) Xanthosine 5'-phosphate <=> GMP. ATP + Xanthosine 5'-phosphate + Ammonia <=> AMP + Diphosphate + GMP (R01230, EC 6.3.5.2). Catalysed by GMP synthase (glutamine-hydrolysing): guaA (NG743_04295). Alternatively: ATP + Xanthosine 5'-phosphate + L-Glutamine + H2O <=> AMP + Diphosphate + GMP + L-Glutamate (R01231, EC 6.3.5.2). Catalysed by GMP synthase (glutamine-hydrolysing): guaA.
(3) GMP <=> GDP. ATP + GMP <=> ADP + GDP (R00332, EC 2.7.4.8). Catalysed by guanylate kinase: gmk (NG743_19095).
(4) GDP <=> GTP. ATP + GDP <=> ADP + GTP (R00330, EC 2.7.4.6). Catalysed by nucleoside-diphosphate kinase: ndk.

[De novo pyrimidine biosynthesis, glutamine (+ PRPP) => UMP (module M00051, partly present)]
(1) L-Glutamine <=> Carbamoyl phosphate. Reaction R00575 (carB, carA), as in step 2 of module M00978.
(2) Carbamoyl phosphate <=> N-Carbamoyl-L-aspartate. Reaction R01397.
(3) N-Carbamoyl-L-aspartate <=> (S)-Dihydroorotate. Reaction R01993.
(4) (S)-Dihydroorotate <=> Orotate. (S)-Dihydroorotate + Fumarate <=> Orotate + Succinate (R01867, EC 1.3.98.1). Catalysed by dihydroorotate dehydrogenase (fumarate): NG743_15560.
(5) Orotate + 5-Phospho-alpha-D-ribose 1-diphosphate <=> Orotidine 5'-phosphate. Orotidine 5'-phosphate + Diphosphate <=> Orotate + 5-Phospho-alpha-D-ribose 1-diphosphate (R01870, EC 2.4.2.10). Catalysed by orotate phosphoribosyltransferase: pyrE (NG743_16010).
(6) Orotidine 5'-phosphate <=> UMP. Orotidine 5'-phosphate <=> UMP + CO2 (R00965, EC 4.1.1.23). Catalysed by orotidine-5'-phosphate decarboxylase: pyrF (NG743_25220).

[Deoxyribonucleotide biosynthesis, ADP/GDP/CDP/UDP => dATP/dGTP/dCTP/dUTP (module M00053, partly present)]
(1) ADP <=> dADP. Reaction R02017.
(2) dADP <=> dATP. ATP + dADP <=> ADP + dATP (R01137, EC 2.7.4.6). Catalysed by nucleoside-diphosphate kinase: ndk.
(3) New starting compound: GDP <=> dGDP. Reaction R02019.
(4) dGDP <=> dGTP. ATP + dGDP <=> ADP + dGTP (R01857, EC 2.7.4.6). Catalysed by nucleoside-diphosphate kinase: ndk.
(5) New starting compound: CDP <=> dCDP. Reaction R02024.
(6) dCDP <=> dCTP. ATP + dCDP <=> ADP + dCTP (R02326, EC 2.7.4.6). Catalysed by nucleoside-diphosphate kinase: ndk.
(7) New starting compound: UDP <=> dUDP. Reaction R02018.
(8) dUDP <=> dUTP. ATP + dUDP <=> ADP + dUTP (R02331, EC 2.7.4.6). Catalysed by nucleoside-diphosphate kinase: ndk.

[NAD biosynthesis, aspartate => quinolinate => NAD (module M00115, partly present)]
(1) L-Aspartate <=> Iminoaspartate. L-Aspartate + Oxygen <=> Iminoaspartate + Hydrogen peroxide (R00481, EC 1.4.3.16). Catalysed by L-aspartate oxidase: nadB (NG743_05095).
(2) Iminoaspartate <=> Quinolinate. Quinolinate + 2 H2O + Orthophosphate <=> Iminoaspartate + Glycerone phosphate (R04292, EC 2.5.1.72). Catalysed by quinolinate synthase: nadA (NG743_24780).
(3) Quinolinate <=> Nicotinate D-ribonucleotide. Nicotinate D-ribonucleotide + Diphosphate + CO2 <=> Quinolinate + 5-Phospho-alpha-D-ribose 1-diphosphate (R03348, EC 2.4.2.19). Catalysed by nicotinate-nucleotide pyrophosphorylase (carboxylating): nadC (NG743_08775).
(4) Nicotinate D-ribonucleotide <=> Deamino-NAD+. ATP + Nicotinate D-ribonucleotide <=> Diphosphate + Deamino-NAD+ (R03005, EC 2.7.7.18). Catalysed by nicotinate-nucleotide adenylyltransferase: NG743_07785.
(5) Deamino-NAD+ <=> NAD+. Reaction R00189 or R00257.

[Fatty acid biosynthesis, initiation (module M00082, partly present)]
(1) Acetyl-CoA <=> Malonyl-CoA. ATP + Acetyl-CoA + HCO3- <=> ADP + Orthophosphate + Malonyl-CoA (R00742, EC 6.4.1.2). Catalysed by acetyl-CoA carboxylase carboxyl transferase subunit alpha: NG743_14500; acetyl-CoA carboxylase carboxyl transferase subunit beta: accD (NG743_20665); acetyl-CoA carboxylase biotin carboxyl carrier protein: accB (NG743_06525).
(2) Malonyl-CoA <=> Malonyl-[acyl-carrier protein]. Malonyl-CoA + Acyl-carrier protein <=> CoA + Malonyl-[acyl-carrier protein] (R01626, EC 2.3.1.39). Catalysed by [acyl-carrier-protein] S-malonyltransferase: fabD (NG743_18775).
(3) From the substrate of step 1: Acetyl-CoA <=> Acetyl-[acyl-carrier protein]. Reaction R01624.
(4) Acetyl-[acyl-carrier protein] + Malonyl-[acyl-carrier protein] <=> Acetoacetyl-[acp]. Reaction R04355 (fabF, NG743_17915), as in step 1 of module M00083.
Alternative to steps 3-4: Acetyl-CoA + Malonyl-[acyl-carrier protein] <=> Acetoacetyl-[acp]. Acetyl-CoA + Malonyl-[acyl-carrier protein] <=> Acetoacetyl-[acp] + CoA + CO2 (R10707, EC 2.3.1.180). Catalysed by 3-oxoacyl-[acyl-carrier-protein] synthase III: NG743_18780, NG743_19825, NG743_19835.

[Phenylalanine biosynthesis, chorismate => phenylpyruvate => phenylalanine (module M00024, partly present)]
(1) Chorismate <=> Prephenate (R01715, EC 5.4.99.5). Catalysed by chorismate mutase: aroH (NG743_09955).
(2) Prephenate <=> Phenylpyruvate. Prephenate <=> Phenylpyruvate + H2O + CO2 (R01373, EC 4.2.1.51). Catalysed by prephenate dehydratase: pheA (NG743_24285).
(3) Phenylpyruvate <=> L-Phenylalanine. L-Phenylalanine + 2-Oxoglutarate <=> Phenylpyruvate + L-Glutamate (R00694, EC 2.6.1.1). Catalysed by aspartate aminotransferase: NG743_26380.

[Methionine degradation (module M00035, partly present)]
(1) L-Methionine <=> S-Adenosyl-L-methionine. Orthophosphate + Diphosphate + S-Adenosyl-L-methionine <=> ATP + L-Methionine + H2O (R00177, EC 2.5.1.6). Catalysed by S-adenosylmethionine synthetase: metK (NG743_13535).
(2) S-Adenosyl-L-methionine <=> S-Adenosyl-L-homocysteine. S-Adenosyl-L-methionine + DNA cytosine <=> S-Adenosyl-L-homocysteine + 5-Methylcytosine in DNA (R04858, EC 2.1.1.37). Catalysed by DNA (cytosine-5)-methyltransferase 1: NG743_03555.
(3) S-Adenosyl-L-homocysteine <=> L-Homocysteine. S-Adenosyl-L-homocysteine + H2O <=> Adenosine + L-Homocysteine (R00192, EC 3.13.2.1). Catalysed by adenosylhomocysteinase: ahcY (NG743_11260).
(4) L-Serine + L-Homocysteine <=> L-Cystathionine. Reaction R01290.

[Pyrimidine ribonucleotide biosynthesis, UMP => UDP/UTP,CDP/CTP (module M00052, partly present)]
(1) UMP <=> UDP. ATP + UMP <=> ADP + UDP (R00158, EC 2.7.4.22). Catalysed by uridylate kinase: pyrH (NG743_13715).
(2) UDP <=> UTP. ATP + UDP <=> ADP + UTP (R00156, EC 2.7.4.6). Catalysed by nucleoside-diphosphate kinase: ndk.
(3) UTP <=> CTP. Reaction R00571 or R00573.
(4) CTP <=> CDP. ATP + CDP <=> ADP + CTP (R00570, EC 2.7.4.6). Catalysed by nucleoside-diphosphate kinase: ndk.

[C1-unit interconversion, prokaryotes (module M00140, partly present)]
(1) Tetrahydrofolate <=> 5,10-Methylenetetrahydrofolate. 5,10-Methylenetetrahydrofolate + Glycine + H2O <=> Tetrahydrofolate + L-Serine (R00945, EC 2.1.2.1). Catalysed by glycine hydroxymethyltransferase: NG743_04140.
(2) 5,10-Methylenetetrahydrofolate <=> 5,10-Methenyltetrahydrofolate. 5,10-Methylenetetrahydrofolate + NADP+ <=> 5,10-Methenyltetrahydrofolate + NADPH (R01220, EC 1.5.1.5). Catalysed by methylenetetrahydrofolate dehydrogenase (NADP+) / methenyltetrahydrofolate cyclohydrolase: folD (NG743_21130).
(3) 5,10-Methenyltetrahydrofolate <=> 10-Formyltetrahydrofolate. 5,10-Methenyltetrahydrofolate + H2O <=> 10-Formyltetrahydrofolate + H+ (R01655, EC 3.5.4.9). Catalysed by methylenetetrahydrofolate dehydrogenase (NADP+) / methenyltetrahydrofolate cyclohydrolase: folD.
(4) 10-Formyltetrahydrofolate <=> Tetrahydrofolate. Reaction R00943.

[Assimilatory sulfate reduction, sulfate => H2S (module M00176, partly present)]
(1) Sulfate <=> Adenylyl sulfate. ATP + Sulfate <=> Diphosphate + Adenylyl sulfate (R00529, EC 2.7.7.4). Catalysed by sulfate adenylyltransferase: sat (NG743_05510).
(2) Adenylyl sulfate <=> 3'-Phosphoadenylyl sulfate. Reaction R00509.
(3) 3'-Phosphoadenylyl sulfate <=> Sulfite. Thioredoxin + 3'-Phosphoadenylyl sulfate <=> Thioredoxin disulfide + Sulfite + Adenosine 3',5'-bisphosphate (R02021, EC 1.8.4.8). Catalysed by phosphoadenosine phosphosulfate reductase: cysH (NG743_14900).
(4) Sulfite <=> Hydrogen sulfide. Hydrogen sulfide + 6 Oxidized ferredoxin + 3 H2O <=> Sulfite + 6 Reduced ferredoxin + 6 H+ (R00859, EC 1.8.7.1). Catalysed by sulfite reductase (ferredoxin): sir (NG743_25230).

[Isoleucine biosynthesis, pyruvate => 2-oxobutanoate (module M00535, partly present)]
(1) Pyruvate <=> (R)-2-Methylmalate. Reaction R07399.
(2) (R)-2-Methylmalate <=> 2-Methylmaleate. (R)-2-Methylmalate <=> 2-Methylmaleate + H2O (R03896, EC 4.2.1.35). Catalysed by 3-isopropylmalate/(R)-2-methylmalate dehydratase large subunit: leuC; 3-isopropylmalate/(R)-2-methylmalate dehydratase small subunit: leuD.
(3) 2-Methylmaleate <=> D-erythro-3-Methylmalate. 2-Methylmaleate + H2O <=> D-erythro-3-Methylmalate (R03898, EC 4.2.1.35). Catalysed by 3-isopropylmalate/(R)-2-methylmalate dehydratase large subunit: leuC; 3-isopropylmalate/(R)-2-methylmalate dehydratase small subunit: leuD.
(4) D-erythro-3-Methylmalate <=> 2-Oxobutanoate. 2-Oxobutanoate + CO2 + NADH + H+ <=> D-erythro-3-Methylmalate + NAD+ (R00994, EC 1.1.1.85). Catalysed by 3-isopropylmalate dehydrogenase: leuB.

[Guanine ribonucleotide degradation, GMP => Urate (module M00959, partly present)]
(1) GMP <=> Guanosine. GMP + H2O <=> Guanosine + Orthophosphate (R01227, EC 3.1.3.5). Catalysed by 5'/3'-nucleotidase: surE.
(2) Guanosine <=> Guanine. Guanosine + Orthophosphate <=> Guanine + alpha-D-Ribose 1-phosphate (R02147, EC 2.4.2.1). Catalysed by purine-nucleoside/S-methyl-5'-thioadenosine phosphorylase / adenosine deaminase: pgeF.
(3) Guanine <=> Xanthine. Reaction R01676.
(4) Xanthine <=> Urate. Reaction R02103 (NG743_12820), as in step 7 of module M00958.

[Thiamine biosynthesis, archaea, AIR (+ NAD+) => TMP/TPP (module M00896, partly present)]
(1) Glycine + NAD+ <=> ADP-5-ethyl-4-methylthiazole-2-carboxylate. Reaction R12026.
(2) ADP-5-ethyl-4-methylthiazole-2-carboxylate <=> 2-(2-Carboxy-4-methylthiazol-5-yl)ethyl phosphate. Reaction R10711.
(3) New starting compound: Aminoimidazole ribotide <=> 4-Amino-2-methyl-5-(phosphooxymethyl)pyrimidine. Aminoimidazole ribotide + S-Adenosyl-L-methionine <=> 4-Amino-2-methyl-5-(phosphooxymethyl)pyrimidine + 5'-Deoxyadenosine + L-Methionine + Formate + CO (R03472, EC 4.1.99.17). Catalysed by phosphomethylpyrimidine synthase: thiC (NG743_11025).
(4) 4-Amino-2-methyl-5-(phosphooxymethyl)pyrimidine <=> 4-Amino-5-hydroxymethyl-2-methylpyrimidine diphosphate. ATP + 4-Amino-2-methyl-5-(phosphooxymethyl)pyrimidine <=> ADP + 4-Amino-5-hydroxymethyl-2-methylpyrimidine diphosphate (R04509, EC 2.7.4.7). Catalysed by hydroxymethylpyrimidine/phosphomethylpyrimidine kinase: thiD (NG743_24160).
(5) 4-Amino-5-hydroxymethyl-2-methylpyrimidine diphosphate + 2-(2-Carboxy-4-methylthiazol-5-yl)ethyl phosphate <=> Thiamin monophosphate. Reaction R10712.
(6) Thiamin monophosphate <=> Thiamin diphosphate. ATP + Thiamin monophosphate <=> ADP + Thiamin diphosphate (R00617, EC 2.7.4.16). Catalysed by thiamine-monophosphate kinase: thiL (NG743_06440).

[GDP-DDmanHep biosynthesis, sedoheptulose-7P => GDP-DDmanHep (module M01028, partly present)]
(1) Sedoheptulose 7-phosphate <=> D-glycero-alpha-D-manno-Heptose 7-phosphate (R09769, EC 5.3.1.28). Catalysed by D-sedoheptulose 7-phosphate isomerase: NG743_22390.
(2) D-glycero-alpha-D-manno-Heptose 7-phosphate <=> D-glycero-alpha-D-manno-Heptose 1,7-bisphosphate. Reaction R09770.
(3) D-glycero-alpha-D-manno-Heptose 1,7-bisphosphate <=> D-glycero-alpha-D-manno-Heptose 1-phosphate. D-glycero-alpha-D-manno-Heptose 1,7-bisphosphate + H2O <=> D-glycero-alpha-D-manno-Heptose 1-phosphate + Orthophosphate (R09771, EC 3.1.3.83). Catalysed by D-glycero-D-manno-heptose 1,7-bisphosphate phosphatase: gmhB (NG743_22425).
(4) D-glycero-alpha-D-manno-Heptose 1-phosphate <=> GDP-D-glycero-alpha-D-manno-heptose. Reaction R09772.

[Further reactions]
3-Oxopropanoate <=> 3-Hydroxypropanoate. 3-Hydroxypropanoate + NADP+ <=> 3-Oxopropanoate + NADPH + H+ (R09289, EC 1.1.1.-). Catalysed by 3-hydroxy acid dehydrogenase / malonic semialdehyde reductase: NG743_16020.
trans,trans-Farnesyl diphosphate <=> Presqualene diphosphate. 2 trans,trans-Farnesyl diphosphate <=> Diphosphate + Presqualene diphosphate (R00702, EC 2.5.1.21). Catalysed by farnesyl-diphosphate farnesyltransferase: NG743_23695.
Presqualene diphosphate <=> Squalene. Presqualene diphosphate + NADPH + H+ <=> Diphosphate + Squalene + NADP+ (R02872, EC 2.5.1.21). Catalysed by farnesyl-diphosphate farnesyltransferase: NG743_23695.
2-Oxoglutarate + Acetyl-CoA <=> (R)-2-Hydroxybutane-1,2,4-tricarboxylate. Acetyl-CoA + H2O + 2-Oxoglutarate <=> (R)-2-Hydroxybutane-1,2,4-tricarboxylate + CoA (R00271, EC 2.3.3.14). Catalysed by homocitrate synthase NifV: nifV (NG743_06580).
5'-Methylthioadenosine <=> S-Methyl-5-thio-D-ribose 1-phosphate. 5'-Methylthioadenosine + Orthophosphate <=> Adenine + S-Methyl-5-thio-D-ribose 1-phosphate (R01402, EC 2.4.2.28). Catalysed by purine-nucleoside/S-methyl-5'-thioadenosine phosphorylase / adenosine deaminase: pgeF.
S-Methyl-5-thio-D-ribose 1-phosphate <=> S-Methyl-5-thio-D-ribulose 1-phosphate (R04420, EC 5.3.1.23). Catalysed by methylthioribose-1-phosphate isomerase: mtnA (NG743_02470).
15-cis-Phytoene <=> 15,9'-dicis-Phytofluene. 15-cis-Phytoene + Plastoquinone <=> 15,9'-dicis-Phytofluene + Plastoquinol (R09653, EC 1.3.5.5). Catalysed by 15-cis-phytoene desaturase: pds (NG743_16720).
15,9'-dicis-Phytofluene <=> 9,15,9'-tricis-zeta-Carotene. 15,9'-dicis-Phytofluene + Plastoquinone <=> 9,15,9'-tricis-zeta-Carotene + Plastoquinol (R09654, EC 1.3.5.5). Catalysed by 15-cis-phytoene desaturase: pds.
9,9'-dicis-zeta-Carotene <=> 7,9,9'-tricis-Neurosporene. 9,9'-dicis-zeta-Carotene + Quinone <=> 7,9,9'-tricis-Neurosporene + Hydroquinone (R09656, EC 1.3.5.6). Catalysed by zeta-carotene desaturase: zds (NG743_15530).
7,9,9'-tricis-Neurosporene <=> 7,9,7',9'-tetracis-Lycopene. 7,9,9'-tricis-Neurosporene + Quinone <=> 7,9,7',9'-tetracis-Lycopene + Hydroquinone (R09658, EC 1.3.5.6). Catalysed by zeta-carotene desaturase: zds.
7,9,7',9'-tetracis-Lycopene <=> Lycopene (R07512, EC 5.2.1.13). Catalysed by prolycopene isomerase: crtH (NG743_00365).
all-trans-Phytofluene <=> all-trans-zeta-Carotene. all-trans-Phytofluene + Acceptor <=> all-trans-zeta-Carotene + Reduced acceptor (R04787, EC 1.3.5.5). Catalysed by 15-cis-phytoene desaturase: pds.
all-trans-zeta-Carotene <=> all-trans-Neurosporene. all-trans-zeta-Carotene + Reduced acceptor + Oxygen <=> all-trans-Neurosporene + 2 H2O + Acceptor (R04798, EC 1.3.5.6). Catalysed by zeta-carotene desaturase: zds.
all-trans-Neurosporene <=> Lycopene. all-trans-Neurosporene + Reduced acceptor + Oxygen <=> Lycopene + Acceptor + 2 H2O (R04800, EC 1.3.5.6). Catalysed by zeta-carotene desaturase: zds.
Dolichyl phosphate D-mannose + [Protein]-L-serine <=> (Man)1 (Ser/Thr)1. Dolichyl phosphate D-mannose + [Protein]-L-serine <=> Dolichyl phosphate + G13027 (R07620, EC 2.4.1.109). Catalysed by dolichyl-phosphate-mannose-protein mannosyltransferase: NG743_14425.
5-Oxopentanoate <=> Glutarate. 5-Oxopentanoate + NAD+ + H2O <=> Glutarate + NADH + H+ (R02401, EC 1.2.1.20). Catalysed by succinate-semialdehyde dehydrogenase / glutarate-semialdehyde dehydrogenase: NG743_15445.
(S)-2-Hydroxyglutarate <=> 2-Oxoglutarate. (S)-2-Hydroxyglutarate + Quinone <=> 2-Oxoglutarate + Hydroquinone (R12217, EC 1.1.5.13). Catalysed by (S)-2-hydroxyglutarate dehydrogenase: lhgO (NG743_11835).
Precorrin 3B <=> Precorrin 4. S-Adenosyl-L-methionine + Precorrin 3B <=> S-Adenosyl-L-homocysteine + Precorrin 4 (R05180, EC 2.1.1.131). Catalysed by cobalt-precorrin 5A hydrolase / cobalt-factor III methyltransferase / precorrin-3B C17-methyltransferase: cobJ.
Precorrin 4 <=> Precorrin 5. S-Adenosyl-L-methionine + Precorrin 4 <=> S-Adenosyl-L-homocysteine + Precorrin 5 (R05181, EC 2.1.1.133). Catalysed by precorrin-4/cobalt-precorrin-4 C11-methyltransferase: cobM.
Precorrin 6Y <=> Precorrin 8X. 2 S-Adenosyl-L-methionine + Precorrin 6Y <=> 2 S-Adenosyl-L-homocysteine + Precorrin 8X + CO2 (R05149, EC 2.1.1.132). Catalysed by precorrin-6B C5,15-methyltransferase / cobalt-precorrin-6B C5,C15-methyltransferase: cbiE.
Precorrin 8X <=> Hydrogenobyrinate (R05177, EC 5.4.99.61). Catalysed by precorrin-8X/cobalt-precorrin-8 methylmutase: NG743_02770.
Hydrogenobyrinate a,c diamide <=> Cob(II)yrinate a,c diamide. Hydrogenobyrinate a,c diamide + Cobalt ion + ATP + H2O <=> Cob(II)yrinate a,c diamide + Orthophosphate + ADP + H+ (R05227, EC 6.6.1.2). Catalysed by cobaltochelatase CobN: cobN (NG743_05220).
UDP-N-acetyl-alpha-D-glucosamine <=> UDP-3-O-(3-hydroxytetradecanoyl)-N-acetylglucosamine. (3R)-3-Hydroxytetradecanoyl-[acyl-carrier protein] + UDP-N-acetyl-alpha-D-glucosamine <=> Acyl-carrier protein + UDP-3-O-(3-hydroxytetradecanoyl)-N-acetylglucosamine (R04567, EC 2.3.1.129). Catalysed by UDP-N-acetylglucosamine acyltransferase: lpxA (NG743_03540).
UDP-3-O-(3-hydroxytetradecanoyl)-N-acetylglucosamine <=> UDP-3-O-(3-hydroxytetradecanoyl)-D-glucosamine. UDP-3-O-(3-hydroxytetradecanoyl)-N-acetylglucosamine + H2O <=> UDP-3-O-(3-hydroxytetradecanoyl)-D-glucosamine + Acetate (R04587, EC 3.5.1.108). Catalysed by UDP-3-O-[3-hydroxymyristoyl] N-acetylglucosamine deacetylase: lpxC (NG743_03530).
UDP-3-O-(3-hydroxytetradecanoyl)-D-glucosamine <=> UDP-2,3-bis(3-hydroxytetradecanoyl)glucosamine. UDP-3-O-(3-hydroxytetradecanoyl)-D-glucosamine + (3R)-3-Hydroxytetradecanoyl-[acyl-carrier protein] <=> UDP-2,3-bis(3-hydroxytetradecanoyl)glucosamine + Acyl-carrier protein (R04550, EC 2.3.1.191). Catalysed by UDP-3-O-[3-hydroxymyristoyl] glucosamine N-acyltransferase: lpxD (NG743_10195).
UDP-2,3-bis(3-hydroxytetradecanoyl)glucosamine + Lipid X <=> Lipid A disaccharide. UDP-2,3-bis(3-hydroxytetradecanoyl)glucosamine + Lipid X <=> UDP + Lipid A disaccharide (R04606, EC 2.4.1.182). Catalysed by lipid-A-disaccharide synthase: lpxB (NG743_03545).
D-Ribulose 1,5-bisphosphate <=> 2-Phosphoglycolate + 3-Phospho-D-glycerate. D-Ribulose 1,5-bisphosphate + Oxygen <=> 3-Phospho-D-glycerate + 2-Phosphoglycolate (R03140, EC 4.1.1.39). Catalysed by ribulose-bisphosphate carboxylase large chain: NG743_08535.
